One subsystem of Path2Models BMID000000140935, a genome-scale metabolic model of Oceanobacillus iheyensis (strain DSM 14371 / JCM 11309 / KCTC 3954 / HTE831): 8 reactions and 6 genes.
The model assigns no subsystems; reactions are grouped by the KEGG pathway of their KEGG reaction, so a group may be only a fragment of its pathway. Arrows are two-way because the pipeline did not curate directions.

1. 4,4'-diaponeurosporenoate glucosyltransferase, EC 2.4.1.-
   4,4'-diaponeurosporenoate ⇌ glucosyl-4,4'-diaponeurosporenoate  (intracellular)
   Genes: OB2458

2. R07656, EC 2.3.1.-
   glucosyl-4,4'-diaponeurosporenoate ⇌ staphyloxanthin  (intracellular)
   Genes: OB2457

3. 4,4'-diapophytoene:FAD oxidoreductase, EC 1.3.8.2
   15-cis-4,4'-diapophytoene + 3 FAD ⇌ all-trans-4,4'-diaponeurosporene + 3 FADH2  (intracellular)
   Genes: OB2461

4. 4,4'-diapophytoene:FAD oxidoreductase, EC 1.3.8.-, 1.3.8.2
   H(+) + all-trans-4,4'-diapolycopene + FADH2 ⇌ H(+) + all-trans-4,4'-diaponeurosporene + FAD  (intracellular)
   Genes: OB2461

5. Geranylgeranyl-diphosphate:geranylgeranyl-diphosphate geranylgeranyltransferase, EC 2.5.1.32, 2.5.1.99
   2 Geranylgeranyl diphosphate ⇌ diphosphate(3-) + (1R,2R,3R)-prephytoene diphosphate  (intracellular)
   Genes: OB2460

6. prephytoene diphosphate:geranylgeranyl-diphosphate geranylgeranyltransferase, EC 2.5.1.32
   diphosphate(3-) + 15-cis-phytoene ⇌ (1R,2R,3R)-prephytoene diphosphate  (intracellular)
   Genes: OB2460

7. prephytoene diphosphate:geranylgeranyl-diphosphate geranylgeranyltransferase, EC 2.5.1.32, 2.5.1.99
   diphosphate(3-) + all-trans-phytoene ⇌ (1R,2R,3R)-prephytoene diphosphate  (intracellular)
   Genes: OB2460 or MetaCyc_GI2A_2546_MONOMER

8. farnesyl-diphosphate:farnesyl-diphosphate farnesyltransferase, EC 2.5.1.-, 2.5.1.103, 2.5.1.21, 2.5.1.96
   2 Farnesyl diphosphate ⇌ diphosphate(3-) + presqualene diphosphate  (intracellular)
   Genes: OB0469

Subsystem: Carotenoid biosynthesis